Model Exported from COBRA Toolbox (emilpaulitz/PCM): Phenylalanine, tyrosine and tryptophan biosynthesis
Organism: an organism or community that the file does not name
45 reactions and 20 genes.

reaction | equation | compartment | EC | gene rule | PMID
AGN dehydratase | H+, proton + Arogenate + 1.70005 prot_G00340 → H2O, water + CO2, carbon dioxide + Phenylalanine | chloroplast | 4.2.1.91 | ATTaz_0_1G17010 | -
chorismate pyruvate-lyase (amino-accepting; anthranilate-forming) (reversible) | H2O, water + Pyruvate + H+, proton + Anthranilate + 12.4373 prot_G00065 → Chorismate + Ammonia | chloroplast | 4.1.3.27 | ATTaz_0_1G32570 | -
chorismate pyruvate-lyase (amino-accepting; anthranilate-forming) | Chorismate + Ammonia + 12.4373 prot_G00065 → H2O, water + Pyruvate + H+, proton + Anthranilate | chloroplast | 4.1.3.27 | ATTaz_0_1G32570 | -
chorismate pyruvate-lyase (amino-accepting; anthranilate-forming) (reversible) | H2O, water + Pyruvate + H+, proton + Anthranilate + 12.1566 prot_G01349 → Chorismate + Ammonia | chloroplast | 4.1.3.27 | ATTaz_0_5G56390 | -
chorismate pyruvate-lyase (amino-accepting; anthranilate-forming) | Chorismate + Ammonia + 12.1566 prot_G01349 → H2O, water + Pyruvate + H+, proton + Anthranilate | chloroplast | 4.1.3.27 | ATTaz_0_5G56390 | -
prephenate hydro-lyase (decarboxylating; phenylpyruvate-forming) (reversible) | H2O, water + Phenylpyruvate + CO2, carbon dioxide + 1.70005 prot_G00340 → H+, proton + Prephenate | chloroplast | 4.2.1.91, 4.2.1.51 | ATTaz_0_1G17010 | -
AGN dehydratase | H+, proton + Arogenate + 1.75027 prot_G00552 → H2O, water + CO2, carbon dioxide + Phenylalanine | chloroplast | 4.2.1.91 | ATTaz_0_2G27090 | -
prephenate hydro-lyase (decarboxylating; phenylpyruvate-forming) (reversible) | H2O, water + Phenylpyruvate + CO2, carbon dioxide + 1.75027 prot_G00552 → H+, proton + Prephenate | chloroplast | 4.2.1.91, 4.2.1.51 | ATTaz_0_2G27090 | -
AGN dehydratase | H+, proton + Arogenate + 1.60364 prot_G00663 → H2O, water + CO2, carbon dioxide + Phenylalanine | chloroplast | 4.2.1.91 | ATTaz_0_3G17060 | -
prephenate hydro-lyase (decarboxylating; phenylpyruvate-forming) (reversible) | H2O, water + Phenylpyruvate + CO2, carbon dioxide + 1.60364 prot_G00663 → H+, proton + Prephenate | chloroplast | 4.2.1.91, 4.2.1.51 | ATTaz_0_3G17060 | -
AGN dehydratase | H+, proton + Arogenate + 1.74212 prot_G01233 → H2O, water + CO2, carbon dioxide + Phenylalanine | chloroplast | 4.2.1.91 | ATTaz_0_5G29460 | -
prephenate hydro-lyase (decarboxylating; phenylpyruvate-forming) (reversible) | H2O, water + Phenylpyruvate + CO2, carbon dioxide + 1.74212 prot_G01233 → H+, proton + Prephenate | chloroplast | 4.2.1.91, 4.2.1.51 | ATTaz_0_5G29460 | -
prephenate hydro-lyase (decarboxylating; phenylpyruvate-forming) | H+, proton + Prephenate + 64.8142 prot_G00340 → H2O, water + Phenylpyruvate + CO2, carbon dioxide | chloroplast | 4.2.1.91, 4.2.1.51 | ATTaz_0_1G17010 | -
L-Phenylalanine:2-oxoglutarate aminotransferase (reversible) | Glutamate + Phenylpyruvate + 0.0205381 prot_G00450 → alpha-Ketoglutarate, 2-Oxoglutarate + Phenylalanine | chloroplast | 2.6.1.1, 2.6.1.9 | ATTaz_0_2G22020 | -
L-Phenylalanine:2-oxoglutarate aminotransferase | alpha-Ketoglutarate, 2-Oxoglutarate + Phenylalanine + 0.0205381 prot_G00450 → Glutamate + Phenylpyruvate | chloroplast | 2.6.1.1, 2.6.1.9 | ATTaz_0_2G22020 | -
L-Phenylalanine:2-oxoglutarate aminotransferase (reversible) | Glutamate + Phenylpyruvate + 0.0206248 prot_G01188 → alpha-Ketoglutarate, 2-Oxoglutarate + Phenylalanine | chloroplast | 2.6.1.1, 2.6.1.9 | ATTaz_0_4G39050 | -
L-Phenylalanine:2-oxoglutarate aminotransferase | alpha-Ketoglutarate, 2-Oxoglutarate + Phenylalanine + 0.0206248 prot_G01188 → Glutamate + Phenylpyruvate | chloroplast | 2.6.1.1, 2.6.1.9 | ATTaz_0_4G39050 | -
L-arogenate:2-oxoglutarate aminotransferase (reversible) | Glutamate + Prephenate + 0.196481 prot_G00450 → alpha-Ketoglutarate, 2-Oxoglutarate + Arogenate | chloroplast | 2.6.1.79 | ATTaz_0_2G22020 | -
L-arogenate:2-oxoglutarate aminotransferase | alpha-Ketoglutarate, 2-Oxoglutarate + Arogenate + 0.0589444 prot_G00450 → Glutamate + Prephenate | chloroplast | 2.6.1.79 | ATTaz_0_2G22020 | -
prephenate hydro-lyase (decarboxylating; phenylpyruvate-forming) | H+, proton + Prephenate + 66.7292 prot_G00552 → H2O, water + Phenylpyruvate + CO2, carbon dioxide | chloroplast | 4.2.1.91, 4.2.1.51 | ATTaz_0_2G27090 | -
prephenate hydro-lyase (decarboxylating; phenylpyruvate-forming) | H+, proton + Prephenate + 61.1389 prot_G00663 → H2O, water + Phenylpyruvate + CO2, carbon dioxide | chloroplast | 4.2.1.91, 4.2.1.51 | ATTaz_0_3G17060 | -
prephenate hydro-lyase (decarboxylating; phenylpyruvate-forming) | H+, proton + Prephenate + 66.4184 prot_G01233 → H2O, water + Phenylpyruvate + CO2, carbon dioxide | chloroplast | 4.2.1.91, 4.2.1.51 | ATTaz_0_5G29460 | -
Chorismate pyruvatemutase (reversible) | Prephenate + 9.46846e-05 prot_G00840 → Chorismate | chloroplast | 5.4.99.5 | ATTaz_0_3G38100 | -
Chorismate pyruvate-lyase (amino-accepting) | Glutamine + Chorismate + 12.4373 prot_G00065 + 28.0431 prot_G00624 + 25.5661 prot_G00745 → Pyruvate + Glutamate + H+, proton + Anthranilate | chloroplast | 4.1.3.27 | ATTaz_0_1G32570 and ATTaz_0_2G28860 and ATTaz_0_3G51340 | -
prephenate:NADP+ oxidoreductase(decarboxylating) | NADP+ + H+, proton + Prephenate + 0.446751 prot_standard → NADPH + 3-(4-Hydroxyphenyl)pyruvate + CO2, carbon dioxide | chloroplast | 1.3.1.13 | - | -
(1S,2R)-1-C-(indol-3-yl)glycerol 3-phosphate D-glyceraldehyde-3-phosphate-lyase (reversible) | 2 H+, proton + Glyceraldehyde 3-phosphate + Indole + 1095.28 prot_G00814 + 1706.79 prot_G01143 → Indoleglycerol phosphate | chloroplast | 4.2.1.20, 4.1.2.8 | ATTaz_0_3G50130 and ATTaz_0_4G34190 | -
(1S,2R)-1-C-(indol-3-yl)glycerol 3-phosphate D-glyceraldehyde-3-phosphate-lyase | Indoleglycerol phosphate + 494.642 prot_G00814 + 770.806 prot_G01143 → 2 H+, proton + Glyceraldehyde 3-phosphate + Indole | chloroplast | 4.2.1.20, 4.1.2.8 | ATTaz_0_3G50130 and ATTaz_0_4G34190 | -
(1S,2R)-1-C-(indol-3-yl)glycerol 3-phosphate D-glyceraldehyde-3-phosphate-lyase (reversible) | 2 H+, proton + Glyceraldehyde 3-phosphate + Indole + 1095.28 prot_G00814 + 1683.57 prot_G01313 → Indoleglycerol phosphate | chloroplast | 4.2.1.20, 4.1.2.8 | ATTaz_0_3G50130 and ATTaz_0_5G53420 | -
(1S,2R)-1-C-(indol-3-yl)glycerol 3-phosphate D-glyceraldehyde-3-phosphate-lyase | Indoleglycerol phosphate + 494.642 prot_G00814 + 760.323 prot_G01313 → 2 H+, proton + Glyceraldehyde 3-phosphate + Indole | chloroplast | 4.2.1.20, 4.1.2.8 | ATTaz_0_3G50130 and ATTaz_0_5G53420 | -
N-(5-Phospho-beta-D-ribosyl)anthranilate ketol-isomerase | 3 H+, proton + N-(5-Phospho-D-ribosyl)anthranilate + 0.0663098 prot_G00266 → 1-(2-Carboxyphenylamino)-1-deoxy-D-ribulose 5-phosphate | chloroplast | 5.3.1.24 | ATTaz_0_1G35820 | -
1-(2-Carboxyphenylamino)-1-deoxy-D-ribulose-5-phosphate carboxy-lyase(cyclizing) | 1-(2-Carboxyphenylamino)-1-deoxy-D-ribulose 5-phosphate + 0.446751 prot_standard → H2O, water + Indoleglycerol phosphate + CO2, carbon dioxide | chloroplast | 4.1.1.48 | - | -
L-serine hydro-lyase [adding 1-C-(indol-3-yl)glycerol 3-phosphate; L-tryptophan and glyceraldehyde-3-phosphate-forming] | Indoleglycerol phosphate + Serine + 127.782 prot_G00814 + 199.125 prot_G01143 → H2O, water + L-Tryptophan + 2 H+, proton + Glyceraldehyde 3-phosphate | chloroplast | 4.2.1.20 | ATTaz_0_3G50130 and ATTaz_0_4G34190 | -
N-(5-Phospho-beta-D-ribosyl)anthranilate ketol-isomerase | 3 H+, proton + N-(5-Phospho-D-ribosyl)anthranilate + 0.0527543 prot_G01368 → 1-(2-Carboxyphenylamino)-1-deoxy-D-ribulose 5-phosphate | chloroplast | 5.3.1.24 | ATTaz_0_5G14420 | -
L-serine hydro-lyase [adding 1-C-(indol-3-yl)glycerol 3-phosphate; L-tryptophan and glyceraldehyde-3-phosphate-forming] | Indoleglycerol phosphate + Serine + 127.782 prot_G00814 + 196.417 prot_G01313 → H2O, water + L-Tryptophan + 2 H+, proton + Glyceraldehyde 3-phosphate | chloroplast | 4.2.1.20 | ATTaz_0_3G50130 and ATTaz_0_5G53420 | -
L-serine hydro-lyase (adding indole; L-tryptophan-forming) | Indole + Serine + 1095.28 prot_G00814 + 1706.79 prot_G01143 → H2O, water + L-Tryptophan | chloroplast | 4.2.1.20 | ATTaz_0_3G50130 and ATTaz_0_4G34190 | -
L-serine hydro-lyase (adding indole; L-tryptophan-forming) | Indole + Serine + 1095.28 prot_G00814 + 1683.57 prot_G01313 → H2O, water + L-Tryptophan | chloroplast | 4.2.1.20 | ATTaz_0_3G50130 and ATTaz_0_5G53420 | -
N-(5-Phospho-D-ribosyl)anthranilate:pyrophosphate phosphoribosyl-transferase (reversible) | Anthranilate + 5-Phosphoribosyl 1-pyrophosphate + 2.42304 prot_G01480 → Diphosphate, Pyrophosphate + N-(5-Phospho-D-ribosyl)anthranilate | chloroplast | 2.4.2.18 | ATTaz_0_5G25720 | -
N-(5-Phospho-D-ribosyl)anthranilate:pyrophosphate phosphoribosyl-transferase | Diphosphate, Pyrophosphate + N-(5-Phospho-D-ribosyl)anthranilate + 2.42304 prot_G01480 → Anthranilate + 5-Phosphoribosyl 1-pyrophosphate | chloroplast | 2.4.2.18 | ATTaz_0_5G25720 | -
Chorismate pyruvate-lyase (amino-accepting) | Glutamine + Chorismate + 28.0431 prot_G00624 + 25.5661 prot_G00745 + 12.1566 prot_G01349 → Pyruvate + Glutamate + H+, proton + Anthranilate | chloroplast | 4.1.3.27 | ATTaz_0_2G28860 and ATTaz_0_3G51340 and ATTaz_0_5G56390 | -
Chorismate pyruvate-lyase (amino-accepting) | Glutamine + Chorismate + 12.4373 prot_G00065 + 28.0431 prot_G00624 + 31.7586 prot_P32068 → Pyruvate + Glutamate + H+, proton + Anthranilate | chloroplast | 4.1.3.27 | ATTaz_0_1G32570 and ATTaz_0_2G28860 and At5g05730 | -
Chorismate pyruvate-lyase (amino-accepting) | Glutamine + Chorismate + 28.0431 prot_G00624 + 12.1566 prot_G01349 + 31.7586 prot_P32068 → Pyruvate + Glutamate + H+, proton + Anthranilate | chloroplast | 4.1.3.27 | ATTaz_0_2G28860 and ATTaz_0_5G56390 and At5g05730 | -
Chorismate pyruvatemutase | Chorismate + 2.43541e-05 prot_G00840 → Prephenate | chloroplast | 5.4.99.5 | ATTaz_0_3G38100 | -
L-arogenate:2-oxoglutarate aminotransferase (reversible) | Aspartate + Prephenate + 0.217949 prot_Q9SIE1 → Oxaloacetate + Arogenate | chloroplast | 2.6.1.57, 2.6.1.78 | At2g22250 | -
L-arogenate:2-oxoglutarate aminotransferase | Oxaloacetate + Arogenate + 0.0283333 prot_Q9SIE1 → Aspartate + Prephenate | chloroplast | 2.6.1.57, 2.6.1.78 | At2g22250 | -
L-arogenate:NADP+ oxidoreductase | NADP+ + Arogenate + 0.111778 prot_G00247 → NADPH + L-Tyrosine + CO2, carbon dioxide | chloroplast | 1.3.1.78 | ATTaz_0_1G24240 | -